model_updatedBiggDatabase (BioSystemsUM/bit-analysis): Transport
Organism: an organism or community that the file does not name
74 reactions and 40 genes.
The model file names no subsystems; reactions are grouped by the subsystem or pathway that their identifiers have in BiGG, VMH, KEGG or MetaCyc, so a group may be only a fragment of its pathway.

- arsni2_c_Arsenite AsH3O3 [cytosol] => arsni2_e_Arsenite AsH3O3 [extracellular space]. arsni2 c→arsni2 e, encoded by NP_217200.
- met L e L-Methionine [extracellular space] + atp c ATP C10H12N5O13P3 [cytosol] + h2o c H2O H2O [cytosol] => pi c Phosphate [cytosol] + adp c ADP C10H12N5O10P2 [cytosol] + h c H+ [cytosol] + met L c L-Methionine [cytosol]. atp c+h2o c+met L e→adp c+h c+met L c+pi c, encoded by NP_215335 or NP_215501 or NP_217618 or NP_215448.
- pi e Phosphate [extracellular space] + h e H+ [extracellular space] <=> pi c Phosphate [cytosol] + h c H+ [cytosol]. h e+pi e⇌h c+pi c, encoded by NP_215059.
- h e H+ [extracellular space] + inost e Myo-Inositol [extracellular space] <=> h c H+ [cytosol] + inost c Myo-Inositol [cytosol]. h e+inost e⇌h c+inost c, encoded by NP_217848.
- glu L e L-Glutamate [extracellular space] + h e H+ [extracellular space] <=> h c H+ [cytosol] + glu L c L-Glutamate [cytosol]. glu L e+h e⇌glu L c+h c, encoded by NP_216959.
- na1 c Sodium [cytosol] + h e H+ [extracellular space] <=> h c H+ [cytosol] + na1 e Sodium [extracellular space]. na1 c+h e⇌h c+na1 e, encoded by YP_177949.
- 4abut e 4-Aminobutanoate [extracellular space] + h e H+ [extracellular space] <=> 4abut c 4-Aminobutanoate [cytosol] + h c H+ [cytosol]. 4abut e+h e⇌4abut c+h c, encoded by YP_177734 or YP_177718 or YP_177863.
- 2 h c H+ [cytosol] + mql7_c_Menaquinol 7 C46H66O2 [cytosol] + 0.5 o2 c O2 O2 [cytosol] => mqn7_c_Menaquinone 7 C46H64O2 [cytosol] + 2 h e H+ [extracellular space] + h2o c H2O H2O [cytosol]. 2.0h c+0.5o2 c+mql7 c⇌h2o c+2.0h e+mqn7 c, no gene assigned. Closed in the default model.
- h e H+ [extracellular space] + gal bD e Beta D-Galactose [extracellular space] => h c H+ [cytosol] + gal bD c Beta D-Galactose [cytosol]. gal bD e+h e→h c+gal bD c, encoded by NP_217351 or NP_216556 or NP_216832.
- h e H+ [extracellular space] + succ e Succinate [extracellular space] <=> h c H+ [cytosol] + succ c Succinate [cytosol]. h e+succ e⇌h c+succ c, encoded by NP_216959.
- h e H+ [extracellular space] + glyb e Glycine betaine [extracellular space] <=> h c H+ [cytosol] + glyb c Glycine betaine [cytosol]. glyb e+h e⇌glyb c+h c, encoded by NP_215432.
- h e H+ [extracellular space] + mal L e L-Malate [extracellular space] <=> h c H+ [cytosol] + mal L c L-Malate [cytosol]. h e+mal L e⇌h c+mal L c, encoded by NP_216959.
- h e H+ [extracellular space] + malt e Maltose C12H22O11 [extracellular space] => h c H+ [cytosol] + malt c Maltose C12H22O11 [cytosol]. h e+malt e→h c+malt c, encoded by NP_217351 or NP_216556 or NP_216832.
- so4 e Sulfate [extracellular space] + h e H+ [extracellular space] => h c H+ [cytosol] + so4 c Sulfate [cytosol]. h e+so4 e→h c+so4 c, encoded by NP_216255 or NP_216223.
- h e H+ [extracellular space] + arab L e L-Arabinose [extracellular space] => h c H+ [cytosol] + arab L c L-Arabinose [cytosol]. arab L e+h e→arab L c+h c, encoded by NP_217351 or NP_216556 or NP_216832 or NP_217848.
- h e H+ [extracellular space] + cellb e Cellobiose [extracellular space] => h c H+ [cytosol] + cellb c Cellobiose [cytosol]. h e+cellb e→h c+cellb c, encoded by NP_217351 or NP_216556 or NP_216832.
- h e H+ [extracellular space] + his L e L-Histidine [extracellular space] => h c H+ [cytosol] + his L c L-Histidine [cytosol]. h e+his L e→h c+his L c, encoded by YP_177734 or YP_177718 or YP_177863.
- fum e Fumarate [extracellular space] + h e H+ [extracellular space] => h c H+ [cytosol] + fum c Fumarate [cytosol]. fum e+h e→fum c+h c, encoded by NP_216959.
- sucr e Sucrose C12H22O11 [extracellular space] + h e H+ [extracellular space] => sucr_c_Sucrose C12H22O11 [cytosol] + h c H+ [cytosol]. h e+sucr e→h c+sucr c, encoded by NP_217351 or NP_216556 or NP_216832.
- h e H+ [extracellular space] + gal e D-Galactose [extracellular space] => h c H+ [cytosol] + gal c D-Galactose [cytosol]. gal e+h e→gal c+h c, encoded by NP_217848.
- h e H+ [extracellular space] + 3amba e 3 aminobutanoic acid C4H9NO2 [extracellular space] => h c H+ [cytosol] + 3amba c 3 aminobutanoic acid C4H9NO2 [cytosol]. h e+3amba e→h c+3amba c, encoded by YP_177734 or YP_177718 or YP_177863.
- ala B e Beta-Alanine [extracellular space] + h e H+ [extracellular space] => ala B c Beta-Alanine [cytosol] + h c H+ [cytosol]. ala B e+h e→ala B c+h c, encoded by YP_177734 or YP_177718 or YP_177863.
- h e H+ [extracellular space] + mn2 e Manganese [extracellular space] => h c H+ [cytosol] + mn2 c Manganese [cytosol]. h e+mn2 e→h c+mn2 c, encoded by YP_177767.
- h e H+ [extracellular space] + glc aD e Alpha D-glucose [extracellular space] => h c H+ [cytosol] + glc aD c Alpha D-glucose [cytosol]. h e+glc aD e→h c+glc aD c, encoded by NP_217351 or NP_216556 or NP_216832.
- h e H+ [extracellular space] + sbt D e D-Sorbitol [extracellular space] => h c H+ [cytosol] + sbt D c D-Sorbitol [cytosol]. h e+sbt D e→h c+sbt D c, encoded by NP_217351 or NP_216556 or NP_216832.
- h e H+ [extracellular space] + arsenb_e_ARSENOBETAINE C5H11AsO2 [extracellular space] => arsenb_c_ARSENOBETAINE C5H11AsO2 [cytosol] + h c H+ [cytosol]. h e+arsenb e→h c+arsenb c, encoded by NP_215432.
- man e D-Mannose [extracellular space] + h e H+ [extracellular space] => man c D-Mannose [cytosol] + h c H+ [cytosol]. h e+man e→h c+man c, encoded by NP_217351 or NP_216556 or NP_216832.
- arg L e L-Arginine [extracellular space] + h e H+ [extracellular space] => h c H+ [cytosol] + arg L c L-Arginine [cytosol]. arg L e+h e→arg L c+h c, encoded by YP_177734 or YP_177718 or YP_177863.
- h e H+ [extracellular space] + acnam e N-Acetylneuraminate [extracellular space] => h c H+ [cytosol] + acnam c N-Acetylneuraminate [cytosol]. acnam e+h e→acnam c+h c, encoded by NP_217351 or NP_216556 or NP_216832.
- h e H+ [extracellular space] + xyl D e D-Xylose [extracellular space] => h c H+ [cytosol] + xyl D c D-Xylose [cytosol]. h e+xyl D e→h c+xyl D c, encoded by NP_217351 or NP_216556 or NP_216832 or NP_217848.
- h e H+ [extracellular space] + no2 c Nitrite [cytosol] => h c H+ [cytosol] + no2 e Nitrite [extracellular space]. no2 c+h e→h c+no2 e, encoded by NP_216253.
- pro L e L-Proline [extracellular space] + h e H+ [extracellular space] => h c H+ [cytosol] + pro L c L-Proline [cytosol]. h e+pro L e→h c+pro L c, encoded by YP_177734 or NP_216220 or YP_177718 or YP_177863.
- na1 e Sodium [extracellular space] + atp c ATP C10H12N5O13P3 [cytosol] + h2o c H2O H2O [cytosol] => pi c Phosphate [cytosol] + adp c ADP C10H12N5O10P2 [cytosol] + h c H+ [cytosol] + na1 c Sodium [cytosol]. atp c+h2o c+na1 e→adp c+h c+na1 c+pi c, encoded by NP_217787 or NP_215985 or NP_216203 or NP_215423.
- na1 e Sodium [extracellular space] + glu L e L-Glutamate [extracellular space] => na1 c Sodium [cytosol] + glu L c L-Glutamate [cytosol]. glu L e+na1 e→glu L c+na1 c, encoded by NP_216959.
- atp c ATP C10H12N5O13P3 [cytosol] + h2o c H2O H2O [cytosol] + ser L e L-Serine [extracellular space] => pi c Phosphate [cytosol] + adp c ADP C10H12N5O10P2 [cytosol] + h c H+ [cytosol] + ser L c L-Serine [cytosol]. atp c+h2o c+ser L e→adp c+h c+pi c+ser L c, encoded by NP_215335 or NP_215501 or NP_217618 or NP_215448.
- asp L e L-Aspartate [extracellular space] + atp c ATP C10H12N5O13P3 [cytosol] + h2o c H2O H2O [cytosol] => pi c Phosphate [cytosol] + adp c ADP C10H12N5O10P2 [cytosol] + h c H+ [cytosol] + asp L c L-Aspartate [cytosol]. atp c+h2o c+asp L e→adp c+asp L c+h c+pi c (EC 3.6.3.21), encoded by NP_215335 or NP_215501 or NP_217618 or NP_215448.
- asn L e L-Asparagine [extracellular space] + atp c ATP C10H12N5O13P3 [cytosol] + h2o c H2O H2O [cytosol] => pi c Phosphate [cytosol] + adp c ADP C10H12N5O10P2 [cytosol] + h c H+ [cytosol] + asn L c L-Asparagine [cytosol]. atp c+h2o c+asn L e→adp c+asn L c+h c+pi c, encoded by NP_215335 or NP_215501 or NP_217618 or NP_215448.
- ile L e L-Isoleucine [extracellular space] + atp c ATP C10H12N5O13P3 [cytosol] + h2o c H2O H2O [cytosol] => pi c Phosphate [cytosol] + adp c ADP C10H12N5O10P2 [cytosol] + h c H+ [cytosol] + ile L c L-Isoleucine [cytosol]. atp c+h2o c+ile L e→adp c+h c+ile L c+pi c, encoded by NP_215335 or NP_215501 or NP_217618 or NP_215448.
- lys L e L-Lysine [extracellular space] + atp c ATP C10H12N5O13P3 [cytosol] + h2o c H2O H2O [cytosol] => pi c Phosphate [cytosol] + adp c ADP C10H12N5O10P2 [cytosol] + h c H+ [cytosol] + lys L c L-Lysine [cytosol]. atp c+h2o c+lys L e→adp c+h c+lys L c+pi c (EC 3.6.3.21), encoded by NP_215335 or NP_215501 or NP_217618 or NP_215448.
- pro L e L-Proline [extracellular space] + atp c ATP C10H12N5O13P3 [cytosol] + h2o c H2O H2O [cytosol] => pi c Phosphate [cytosol] + adp c ADP C10H12N5O10P2 [cytosol] + h c H+ [cytosol] + pro L c L-Proline [cytosol]. atp c+h2o c+pro L e→adp c+h c+pi c+pro L c, encoded by NP_215335 or NP_215501 or NP_217618 or NP_215448.
- atp c ATP C10H12N5O13P3 [cytosol] + h2o c H2O H2O [cytosol] + ppat e Phosphonate [extracellular space] => pi c Phosphate [cytosol] + adp c ADP C10H12N5O10P2 [cytosol] + h c H+ [cytosol] + ppat c Phosphonate [cytosol]. atp c+h2o c+ppat e→adp c+h c+pi c+ppat c, encoded by NP_215501 or NP_217618.
- fe2 e Fe2+ mitochondria [extracellular space] + atp c ATP C10H12N5O13P3 [cytosol] + h2o c H2O H2O [cytosol] => pi c Phosphate [cytosol] + adp c ADP C10H12N5O10P2 [cytosol] + h c H+ [cytosol] + fe2 c Fe2+ mitochondria [cytosol]. atp c+h2o c+fe2 e→adp c+fe2 c+h c+pi c, encoded by NP_215501.
- fe2 e Fe2+ mitochondria [extracellular space] <=> fe2 c Fe2+ mitochondria [cytosol]. fe2 e⇌fe2 c, encoded by NP_216541.
- ala L e L-Alanine [extracellular space] + atp c ATP C10H12N5O13P3 [cytosol] + h2o c H2O H2O [cytosol] => pi c Phosphate [cytosol] + adp c ADP C10H12N5O10P2 [cytosol] + h c H+ [cytosol] + ala L c L-Alanine [cytosol]. atp c+h2o c+ala L e→adp c+ala L c+h c+pi c, encoded by NP_215335 or NP_215501 or NP_217618 or NP_215448.
- glyc3p c Glycerol 3-phosphate [cytosol] + fad m Flavin adenine dinucleotide oxidized [mitochondria] => fadh2 m Flavin adenine dinucleotide reduced [mitochondria] + dhap c Dihydroxyacetone phosphate [cytosol]. glyc3p c+fad m→dhap c+fadh2 m (EC 1.1.99.5), encoded by NP_217819.
- zn2 e Zinc [extracellular space] => zn2 c Zinc [cytosol]. zn2 c←zn2 e, encoded by NP_216541.
- nh4 e Ammonium [extracellular space] <=> nh4 c Ammonium [cytosol]. nh4 e⇌nh4 c, encoded by NP_217436.
- cobalt2 c Co2+ [cytosol] <=> cobalt2 e Co2+ [extracellular space]. cobalt2 c⇌cobalt2 e, encoded by NP_216541.
- glu L e L-Glutamate [extracellular space] + atp c ATP C10H12N5O13P3 [cytosol] + h2o c H2O H2O [cytosol] => pi c Phosphate [cytosol] + adp c ADP C10H12N5O10P2 [cytosol] + h c H+ [cytosol] + glu L c L-Glutamate [cytosol]. atp c+h2o c+glu L e→adp c+glu L c+h c+pi c (EC 3.6.3.21), encoded by NP_215335 or NP_215501 or NP_217618 or NP_215448.
- g3p e Glyceraldehyde 3-phosphate [extracellular space] + atp c ATP C10H12N5O13P3 [cytosol] + h2o c H2O H2O [cytosol] => pi c Phosphate [cytosol] + adp c ADP C10H12N5O10P2 [cytosol] + h c H+ [cytosol] + sng3p c Sn-glycerol-3-phosphate [cytosol]. atp c+h2o c+g3p e→adp c+h c+pi c+sng3p c, no gene assigned.
- atp c ATP C10H12N5O13P3 [cytosol] + h2o c H2O H2O [cytosol] + tyr L e L-Tyrosine [extracellular space] => pi c Phosphate [cytosol] + adp c ADP C10H12N5O10P2 [cytosol] + tyr L c L-Tyrosine [cytosol] + h c H+ [cytosol]. atp c+h2o c+tyr L e→adp c+h c+pi c+tyr L c, encoded by NP_215335 or NP_215501 or NP_217618 or NP_215448.
- zn2 e Zinc [extracellular space] + atp c ATP C10H12N5O13P3 [cytosol] + h2o c H2O H2O [cytosol] => pi c Phosphate [cytosol] + adp c ADP C10H12N5O10P2 [cytosol] + h c H+ [cytosol] + zn2 c Zinc [cytosol]. atp c+h2o c+zn2 e→adp c+h c+pi c+zn2 c (EC 3.6.3.5), encoded by NP_214617 or NP_214606.
- arg L e L-Arginine [extracellular space] + atp c ATP C10H12N5O13P3 [cytosol] + h2o c H2O H2O [cytosol] => pi c Phosphate [cytosol] + adp c ADP C10H12N5O10P2 [cytosol] + h c H+ [cytosol] + arg L c L-Arginine [cytosol]. atp c+h2o c+arg L e→adp c+arg L c+h c+pi c (EC 3.6.3.21), encoded by NP_215335 or NP_215501 or NP_217618 or NP_215448.
- trp L e L-Tryptophan [extracellular space] + atp c ATP C10H12N5O13P3 [cytosol] + h2o c H2O H2O [cytosol] => pi c Phosphate [cytosol] + adp c ADP C10H12N5O10P2 [cytosol] + h c H+ [cytosol] + trp L c L-Tryptophan [cytosol]. atp c+h2o c+trp L e→adp c+h c+pi c+trp L c, encoded by NP_215335 or NP_215501 or NP_217618 or NP_215448.
- leu L e L-Leucine [extracellular space] + atp c ATP C10H12N5O13P3 [cytosol] + h2o c H2O H2O [cytosol] => pi c Phosphate [cytosol] + adp c ADP C10H12N5O10P2 [cytosol] + h c H+ [cytosol] + leu L c L-Leucine [cytosol]. atp c+h2o c+leu L e→adp c+h c+leu L c+pi c, encoded by NP_215335 or NP_215501 or NP_217618 or NP_215448.
- atp c ATP C10H12N5O13P3 [cytosol] + h2o c H2O H2O [cytosol] + phe L e L-Phenylalanine [extracellular space] => pi c Phosphate [cytosol] + adp c ADP C10H12N5O10P2 [cytosol] + h c H+ [cytosol] + phe L c L-Phenylalanine [cytosol]. atp c+h2o c+phe L e→adp c+h c+phe L c+pi c, encoded by NP_215335 or NP_215501 or NP_217618 or NP_215448.
- actn R e R Acetoin C4H8O2 [extracellular space] + atp c ATP C10H12N5O13P3 [cytosol] + h2o c H2O H2O [cytosol] => pi c Phosphate [cytosol] + adp c ADP C10H12N5O10P2 [cytosol] + actn R c R Acetoin C4H8O2 [cytosol] + h c H+ [cytosol]. atp c+h2o c+actn R e→adp c+h c+pi c+actn R c, encoded by NP_215501 or NP_217618.
- thr L e L-Threonine [extracellular space] + atp c ATP C10H12N5O13P3 [cytosol] + h2o c H2O H2O [cytosol] => pi c Phosphate [cytosol] + adp c ADP C10H12N5O10P2 [cytosol] + thr L c L-Threonine [cytosol] + h c H+ [cytosol]. atp c+h2o c+thr L e→adp c+h c+pi c+thr L c, encoded by NP_215335 or NP_215501 or NP_217618 or NP_215448.
- cd2 c Cadmium [cytosol] + atp c ATP C10H12N5O13P3 [cytosol] + h2o c H2O H2O [cytosol] => pi c Phosphate [cytosol] + adp c ADP C10H12N5O10P2 [cytosol] + h c H+ [cytosol] + cd2 e Cadmium [extracellular space]. atp c+cd2 c+h2o c→adp c+h c+pi c+cd2 e (EC 3.6.3.3, 3.6.3.46), encoded by NP_217787 or NP_215985 or NP_216508 or NP_218260.
- atp c ATP C10H12N5O13P3 [cytosol] + h2o c H2O H2O [cytosol] + k e Potassium [extracellular space] => pi c Phosphate [cytosol] + adp c ADP C10H12N5O10P2 [cytosol] + h c H+ [cytosol] + k c Potassium [cytosol]. atp c+h2o c+k e→adp c+h c+k c+pi c (EC 3.6.3.10, 3.6.3.12), no gene assigned.
- gln L e L-Glutamine [extracellular space] + atp c ATP C10H12N5O13P3 [cytosol] + h2o c H2O H2O [cytosol] => pi c Phosphate [cytosol] + adp c ADP C10H12N5O10P2 [cytosol] + h c H+ [cytosol] + gln L c L-Glutamine [cytosol]. atp c+h2o c+gln L e→adp c+gln L c+h c+pi c (EC 3.6.3.21), encoded by NP_215335 or NP_215501 or NP_217618 or NP_215448.
- pi e Phosphate [extracellular space] + atp c ATP C10H12N5O13P3 [cytosol] + h2o c H2O H2O [cytosol] => 2 pi c Phosphate [cytosol] + adp c ADP C10H12N5O10P2 [cytosol] + h c H+ [cytosol]. atp c+h2o c+pi e→adp c+h c+2.0pi c (EC 3.6.3.27), encoded by NP_215335 or NP_215445 or NP_215448.
- atp c ATP C10H12N5O13P3 [cytosol] + h2o c H2O H2O [cytosol] + no3 e Nitrate [extracellular space] => pi c Phosphate [cytosol] + adp c ADP C10H12N5O10P2 [cytosol] + h c H+ [cytosol] + no3 c Nitrate [cytosol]. atp c+h2o c+no3 e→adp c+h c+no3 c+pi c, encoded by NP_215501.
- atp c ATP C10H12N5O13P3 [cytosol] + h2o c H2O H2O [cytosol] + pur c Puromycin C22H30N7O5 [cytosol] => pi c Phosphate [cytosol] + adp c ADP C10H12N5O10P2 [cytosol] + h c H+ [cytosol] + pur e Puromycin C22H30N7O5 [extracellular space]. atp c+h2o c+pur c→adp c+h c+pi c+pur e, encoded by NP_215766 or NP_216975.
- cys L e L-Cysteine [extracellular space] + atp c ATP C10H12N5O13P3 [cytosol] + h2o c H2O H2O [cytosol] => pi c Phosphate [cytosol] + adp c ADP C10H12N5O10P2 [cytosol] + h c H+ [cytosol] + cys L c L-Cysteine [cytosol]. atp c+h2o c+cys L e→adp c+cys L c+h c+pi c (EC 3.6.3.21), encoded by NP_215335 or NP_215501 or NP_217618 or NP_215448.
- atp c ATP C10H12N5O13P3 [cytosol] + h2o c H2O H2O [cytosol] + val L e L-Valine [extracellular space] => pi c Phosphate [cytosol] + adp c ADP C10H12N5O10P2 [cytosol] + h c H+ [cytosol] + val L c L-Valine [cytosol]. atp c+h2o c+val L e→adp c+h c+pi c+val L c, encoded by NP_215335 or NP_215501 or NP_217618 or NP_215448.
- his L e L-Histidine [extracellular space] + atp c ATP C10H12N5O13P3 [cytosol] + h2o c H2O H2O [cytosol] => pi c Phosphate [cytosol] + adp c ADP C10H12N5O10P2 [cytosol] + h c H+ [cytosol] + his L c L-Histidine [cytosol]. atp c+h2o c+his L e→adp c+h c+his L c+pi c (EC 3.6.3.21), encoded by NP_215335 or NP_215501 or NP_217618 or NP_215448.
- gly e Glycine [extracellular space] + atp c ATP C10H12N5O13P3 [cytosol] + h2o c H2O H2O [cytosol] => pi c Phosphate [cytosol] + adp c ADP C10H12N5O10P2 [cytosol] + h c H+ [cytosol] + gly c Glycine [cytosol]. atp c+h2o c+gly e→adp c+gly c+h c+pi c, encoded by NP_215335 or NP_215501 or NP_217618 or NP_215448.
- mg2 e Magnesium [extracellular space] + atp c ATP C10H12N5O13P3 [cytosol] + h2o c H2O H2O [cytosol] => mg2 c Magnesium [cytosol] + pi c Phosphate [cytosol] + adp c ADP C10H12N5O10P2 [cytosol] + h c H+ [cytosol]. atp c+h2o c+mg2 e→adp c+h c+mg2 c+pi c (EC 3.6.3.2), encoded by NP_217787 or NP_215985 or NP_215423 or NP_216327.
- mg2 c Magnesium [cytosol] <=> mg2 e Magnesium [extracellular space]. mg2 c⇌mg2 e, encoded by NP_215755 or NP_216541 or NP_214876.
- cu2 e Copper [extracellular space] + atp c ATP C10H12N5O13P3 [cytosol] + h2o c H2O H2O [cytosol] => pi c Phosphate [cytosol] + adp c ADP C10H12N5O10P2 [cytosol] + h c H+ [cytosol] + cu2 c Copper [cytosol]. atp c+h2o c+cu2 e→adp c+cu2 c+h c+pi c (EC 3.6.3.4), encoded by NP_217787 or NP_214617 or NP_214606.
- cu2 c Copper [cytosol] + atp c ATP C10H12N5O13P3 [cytosol] + h2o c H2O H2O [cytosol] => pi c Phosphate [cytosol] + adp c ADP C10H12N5O10P2 [cytosol] + h c H+ [cytosol] + cu2 e Copper [extracellular space]. atp c+cu2 c+h2o c→adp c+h c+pi c+cu2 e (EC 3.6.3.4), encoded by NP_215484 or NP_214617 or NP_214606 or NP_218260.
- ca2 e Calcium [extracellular space] + atp c ATP C10H12N5O13P3 [cytosol] + h2o c H2O H2O [cytosol] => pi c Phosphate [cytosol] + adp c ADP C10H12N5O10P2 [cytosol] + h c H+ [cytosol] + ca2 c Calcium [cytosol]. atp c+h2o c+ca2 e→adp c+ca2 c+h c+pi c (EC 3.6.3.8), encoded by NP_216513.
- ca2 c Calcium [cytosol] + atp c ATP C10H12N5O13P3 [cytosol] + h2o c H2O H2O [cytosol] => pi c Phosphate [cytosol] + adp c ADP C10H12N5O10P2 [cytosol] + h c H+ [cytosol] + ca2 e Calcium [extracellular space]. atp c+ca2 c+h2o c→adp c+h c+pi c+ca2 e (EC 3.6.3.8), encoded by NP_216513.